Serine/threonine-protein kinase MRCK beta (gene CDC42BPB, UniProt Q9Y5S2, HMDBP08486, locus 14q32.3); also called CDC42-binding protein kinase beta, DMPK-like beta, MRCK beta, Myotonic dystrophy kinase-related CDC42-binding kinase beta, Myotonic dystrophy protein kinase-like beta (part 1 of 2)

Organism: Homo sapiens
EC: 2.7.11.1
Location: Cytoplasm
General function: Involved in protein serine/threonine kinase activity
Specific function: May act as a downstream effector of CDC42 in cytoskeletal reorganization. Contributes to the actomyosin contractility required for cell invasion, through the regulation of MYPT1 and thus MLC2 phosphorylation
Domains: C1_1 (PF00130), Pkinase (PF00069), CNH (PF00780), Pkinase_C (PF00433), DMPK_coil (PF08826)

Associated metabolites
Guanosine triphosphate; Magnesium; DG(14:0/14:0/0:0); DG(14:0/14:1(9Z)/0:0); DG(14:0/15:0/0:0); DG(14:0/16:0/0:0); DG(14:0/16:1(9Z)/0:0); DG(14:0/18:0/0:0); DG(14:0/18:1(11Z)/0:0); DG(14:0/18:1(9Z)/0:0); DG(14:0/18:2(9Z,12Z)/0:0); DG(14:0/18:3(6Z,9Z,12Z)/0:0); DG(14:0/18:3(9Z,12Z,15Z)/0:0); DG(14:0/18:4(6Z,9Z,12Z,15Z)/0:0); DG(14:0/20:0/0:0); DG(14:0/20:1(11Z)/0:0); DG(14:0/20:2(11Z,14Z)/0:0); DG(14:0/20:3(5Z,8Z,11Z)/0:0); DG(14:0/20:3(8Z,11Z,14Z)/0:0); DG(14:0/20:4(5Z,8Z,11Z,14Z)/0:0); DG(14:0/20:4(8Z,11Z,14Z,17Z)/0:0); DG(14:0/20:5(5Z,8Z,11Z,14Z,17Z)/0:0); DG(14:0/22:0/0:0); DG(14:0/22:1(13Z)/0:0); DG(14:0/22:2(13Z,16Z)/0:0); DG(14:0/22:4(7Z,10Z,13Z,16Z)/0:0); DG(14:0/22:5(4Z,7Z,10Z,13Z,16Z)/0:0); DG(14:0/22:5(7Z,10Z,13Z,16Z,19Z)/0:0); DG(14:0/22:6(4Z,7Z,10Z,13Z,16Z,19Z)/0:0); DG(14:0/24:0/0:0); DG(14:0/24:1(15Z)/0:0); DG(14:1(9Z)/14:0/0:0); DG(14:1(9Z)/14:1(9Z)/0:0); DG(14:1(9Z)/15:0/0:0); DG(14:1(9Z)/16:0/0:0); DG(14:1(9Z)/16:1(9Z)/0:0); DG(14:1(9Z)/18:0/0:0); DG(14:1(9Z)/18:1(11Z)/0:0); DG(14:1(9Z)/18:1(9Z)/0:0); DG(14:1(9Z)/18:2(9Z,12Z)/0:0); DG(14:1(9Z)/18:3(6Z,9Z,12Z)/0:0); DG(14:1(9Z)/18:3(9Z,12Z,15Z)/0:0); DG(14:1(9Z)/18:4(6Z,9Z,12Z,15Z)/0:0); DG(14:1(9Z)/20:0/0:0); DG(14:1(9Z)/20:1(11Z)/0:0); DG(14:1(9Z)/20:2(11Z,14Z)/0:0); DG(14:1(9Z)/20:3(5Z,8Z,11Z)/0:0); DG(14:1(9Z)/20:3(8Z,11Z,14Z)/0:0); DG(14:1(9Z)/20:4(5Z,8Z,11Z,14Z)/0:0); DG(14:1(9Z)/20:4(8Z,11Z,14Z,17Z)/0:0); DG(14:1(9Z)/20:5(5Z,8Z,11Z,14Z,17Z)/0:0); DG(14:1(9Z)/22:0/0:0); DG(14:1(9Z)/22:1(13Z)/0:0); DG(14:1(9Z)/22:2(13Z,16Z)/0:0); DG(14:1(9Z)/22:4(7Z,10Z,13Z,16Z)/0:0); DG(14:1(9Z)/22:5(4Z,7Z,10Z,13Z,16Z)/0:0); DG(14:1(9Z)/22:5(7Z,10Z,13Z,16Z,19Z)/0:0); DG(14:1(9Z)/22:6(4Z,7Z,10Z,13Z,16Z,19Z)/0:0); DG(14:1(9Z)/24:0/0:0); DG(14:1(9Z)/24:1(15Z)/0:0); DG(15:0/14:0/0:0); DG(15:0/14:1(9Z)/0:0); DG(15:0/15:0/0:0); DG(15:0/16:0/0:0); DG(15:0/16:1(9Z)/0:0); DG(15:0/18:0/0:0); DG(15:0/18:1(11Z)/0:0); DG(15:0/18:1(9Z)/0:0); DG(15:0/18:2(9Z,12Z)/0:0); DG(15:0/18:3(6Z,9Z,12Z)/0:0); DG(15:0/18:3(9Z,12Z,15Z)/0:0); DG(15:0/18:4(6Z,9Z,12Z,15Z)/0:0); DG(15:0/20:0/0:0); DG(15:0/20:1(11Z)/0:0); DG(15:0/20:2(11Z,14Z)/0:0); DG(15:0/20:3(5Z,8Z,11Z)/0:0); DG(15:0/20:3(8Z,11Z,14Z)/0:0); DG(15:0/20:4(5Z,8Z,11Z,14Z)/0:0); DG(15:0/20:4(8Z,11Z,14Z,17Z)/0:0); DG(15:0/20:5(5Z,8Z,11Z,14Z,17Z)/0:0); DG(15:0/22:0/0:0); DG(15:0/22:1(13Z)/0:0); DG(15:0/22:2(13Z,16Z)/0:0); DG(15:0/22:4(7Z,10Z,13Z,16Z)/0:0); DG(15:0/22:5(4Z,7Z,10Z,13Z,16Z)/0:0); DG(15:0/22:5(7Z,10Z,13Z,16Z,19Z)/0:0); DG(15:0/22:6(4Z,7Z,10Z,13Z,16Z,19Z)/0:0); DG(15:0/24:0/0:0); DG(15:0/24:1(15Z)/0:0); DG(16:0/14:0/0:0); DG(16:0/14:1(9Z)/0:0); DG(16:0/15:0/0:0); DG(16:0/16:0/0:0); DG(16:0/16:1(9Z)/0:0); DG(16:0/18:0/0:0); DG(16:0/18:1(11Z)/0:0); DG(16:0/18:1(9Z)/0:0); DG(16:0/18:2(9Z,12Z)/0:0); DG(16:0/18:3(6Z,9Z,12Z)/0:0); DG(16:0/18:3(9Z,12Z,15Z)/0:0); DG(16:0/18:4(6Z,9Z,12Z,15Z)/0:0); DG(16:0/20:0/0:0); DG(16:0/20:1(11Z)/0:0); DG(16:0/20:2(11Z,14Z)/0:0); DG(16:0/20:3(5Z,8Z,11Z)/0:0); DG(16:0/20:3(8Z,11Z,14Z)/0:0); DG(16:0/20:4(5Z,8Z,11Z,14Z)/0:0); DG(16:0/20:4(8Z,11Z,14Z,17Z)/0:0); DG(16:0/20:5(5Z,8Z,11Z,14Z,17Z)/0:0); DG(16:0/22:0/0:0); DG(16:0/22:1(13Z)/0:0); DG(16:0/22:2(13Z,16Z)/0:0); DG(16:0/22:4(7Z,10Z,13Z,16Z)/0:0); DG(16:0/22:5(4Z,7Z,10Z,13Z,16Z)/0:0); DG(16:0/22:5(7Z,10Z,13Z,16Z,19Z)/0:0); DG(16:0/22:6(4Z,7Z,10Z,13Z,16Z,19Z)/0:0); DG(16:0/24:0/0:0); DG(16:0/24:1(15Z)/0:0); DG(16:1(9Z)/14:0/0:0); DG(16:1(9Z)/14:1(9Z)/0:0); DG(16:1(9Z)/15:0/0:0); DG(16:1(9Z)/16:0/0:0); DG(16:1(9Z)/16:1(9Z)/0:0); DG(16:1(9Z)/18:0/0:0); DG(16:1(9Z)/18:1(11Z)/0:0); DG(16:1(9Z)/18:1(9Z)/0:0); DG(16:1(9Z)/18:2(9Z,12Z)/0:0); DG(16:1(9Z)/18:3(6Z,9Z,12Z)/0:0); DG(16:1(9Z)/18:3(9Z,12Z,15Z)/0:0); DG(16:1(9Z)/18:4(6Z,9Z,12Z,15Z)/0:0); DG(16:1(9Z)/20:0/0:0); DG(16:1(9Z)/20:1(11Z)/0:0); DG(16:1(9Z)/20:2(11Z,14Z)/0:0); DG(16:1(9Z)/20:3(5Z,8Z,11Z)/0:0); DG(16:1(9Z)/20:3(8Z,11Z,14Z)/0:0); DG(16:1(9Z)/20:4(5Z,8Z,11Z,14Z)/0:0); DG(16:1(9Z)/20:4(8Z,11Z,14Z,17Z)/0:0); DG(16:1(9Z)/20:5(5Z,8Z,11Z,14Z,17Z)/0:0); DG(16:1(9Z)/22:0/0:0); DG(16:1(9Z)/22:1(13Z)/0:0); DG(16:1(9Z)/22:2(13Z,16Z)/0:0); DG(16:1(9Z)/22:4(7Z,10Z,13Z,16Z)/0:0); DG(16:1(9Z)/22:5(4Z,7Z,10Z,13Z,16Z)/0:0); DG(16:1(9Z)/22:5(7Z,10Z,13Z,16Z,19Z)/0:0); DG(16:1(9Z)/22:6(4Z,7Z,10Z,13Z,16Z,19Z)/0:0); DG(16:1(9Z)/24:0/0:0); DG(16:1(9Z)/24:1(15Z)/0:0); DG(18:0/14:0/0:0); DG(18:0/14:1(9Z)/0:0); DG(18:0/15:0/0:0); DG(18:0/16:0/0:0); DG(18:0/16:1(9Z)/0:0); DG(18:0/18:0/0:0); DG(18:0/18:1(11Z)/0:0); DG(18:0/18:1(9Z)/0:0); DG(18:0/18:2(9Z,12Z)/0:0); DG(18:0/18:3(6Z,9Z,12Z)/0:0); DG(18:0/18:3(9Z,12Z,15Z)/0:0); DG(18:0/18:4(6Z,9Z,12Z,15Z)/0:0); DG(18:0/20:0/0:0); DG(18:0/20:1(11Z)/0:0); DG(18:0/20:2(11Z,14Z)/0:0); DG(18:0/20:3(5Z,8Z,11Z)/0:0); DG(18:0/20:3(8Z,11Z,14Z)/0:0); DG(18:0/20:4(5Z,8Z,11Z,14Z)/0:0); DG(18:0/20:4(8Z,11Z,14Z,17Z)/0:0); DG(18:0/20:5(5Z,8Z,11Z,14Z,17Z)/0:0); DG(18:0/22:0/0:0); DG(18:0/22:1(13Z)/0:0); DG(18:0/22:2(13Z,16Z)/0:0); DG(18:0/22:4(7Z,10Z,13Z,16Z)/0:0); DG(18:0/22:5(4Z,7Z,10Z,13Z,16Z)/0:0); DG(18:0/22:5(7Z,10Z,13Z,16Z,19Z)/0:0); DG(18:0/22:6(4Z,7Z,10Z,13Z,16Z,19Z)/0:0); DG(18:0/24:0/0:0); DG(18:0/24:1(15Z)/0:0); DG(18:1(11Z)/14:0/0:0); DG(18:1(11Z)/14:1(9Z)/0:0); DG(18:1(11Z)/15:0/0:0); DG(18:1(11Z)/16:0/0:0); DG(18:1(11Z)/16:1(9Z)/0:0); DG(18:1(11Z)/18:0/0:0); DG(18:1(11Z)/18:1(11Z)/0:0); DG(18:1(11Z)/18:1(9Z)/0:0); DG(18:1(11Z)/18:2(9Z,12Z)/0:0); DG(18:1(11Z)/18:3(6Z,9Z,12Z)/0:0); DG(18:1(11Z)/18:3(9Z,12Z,15Z)/0:0); DG(18:1(11Z)/18:4(6Z,9Z,12Z,15Z)/0:0); DG(18:1(11Z)/20:0/0:0); DG(18:1(11Z)/20:1(11Z)/0:0); DG(18:1(11Z)/20:2(11Z,14Z)/0:0); DG(18:1(11Z)/20:3(5Z,8Z,11Z)/0:0); DG(18:1(11Z)/20:3(8Z,11Z,14Z)/0:0); DG(18:1(11Z)/20:4(5Z,8Z,11Z,14Z)/0:0); DG(18:1(11Z)/20:4(8Z,11Z,14Z,17Z)/0:0); DG(18:1(11Z)/20:5(5Z,8Z,11Z,14Z,17Z)/0:0); DG(18:1(11Z)/22:0/0:0); DG(18:1(11Z)/22:1(13Z)/0:0); DG(18:1(11Z)/22:2(13Z,16Z)/0:0); DG(18:1(11Z)/22:4(7Z,10Z,13Z,16Z)/0:0); DG(18:1(11Z)/22:5(4Z,7Z,10Z,13Z,16Z)/0:0); DG(18:1(11Z)/22:5(7Z,10Z,13Z,16Z,19Z)/0:0); DG(18:1(11Z)/22:6(4Z,7Z,10Z,13Z,16Z,19Z)/0:0); DG(18:1(11Z)/24:0/0:0); DG(18:1(11Z)/24:1(15Z)/0:0); DG(18:1(9Z)/14:0/0:0); DG(18:1(9Z)/14:1(9Z)/0:0); DG(18:1(9Z)/15:0/0:0); DG(18:1(9Z)/16:0/0:0); DG(18:1(9Z)/16:1(9Z)/0:0); DG(18:1(9Z)/18:0/0:0); DG(18:1(9Z)/18:1(11Z)/0:0); DG(18:1(9Z)/18:1(9Z)/0:0); DG(18:1(9Z)/18:2(9Z,12Z)/0:0); DG(18:1(9Z)/18:3(6Z,9Z,12Z)/0:0); DG(18:1(9Z)/18:3(9Z,12Z,15Z)/0:0); DG(18:1(9Z)/18:4(6Z,9Z,12Z,15Z)/0:0); DG(18:1(9Z)/20:0/0:0); DG(18:1(9Z)/20:1(11Z)/0:0); DG(18:1(9Z)/20:2(11Z,14Z)/0:0); DG(18:1(9Z)/20:3(5Z,8Z,11Z)/0:0); DG(18:1(9Z)/20:3(8Z,11Z,14Z)/0:0); DG(18:1(9Z)/20:4(5Z,8Z,11Z,14Z)/0:0); DG(18:1(9Z)/20:4(8Z,11Z,14Z,17Z)/0:0); DG(18:1(9Z)/20:5(5Z,8Z,11Z,14Z,17Z)/0:0); DG(18:1(9Z)/22:0/0:0); DG(18:1(9Z)/22:1(13Z)/0:0); DG(18:1(9Z)/22:2(13Z,16Z)/0:0); DG(18:1(9Z)/22:4(7Z,10Z,13Z,16Z)/0:0); DG(18:1(9Z)/22:5(4Z,7Z,10Z,13Z,16Z)/0:0); DG(18:1(9Z)/22:5(7Z,10Z,13Z,16Z,19Z)/0:0); DG(18:1(9Z)/22:6(4Z,7Z,10Z,13Z,16Z,19Z)/0:0); DG(18:1(9Z)/24:0/0:0); DG(18:1(9Z)/24:1(15Z)/0:0); DG(18:2(9Z,12Z)/14:0/0:0); DG(18:2(9Z,12Z)/14:1(9Z)/0:0); DG(18:2(9Z,12Z)/15:0/0:0); DG(18:2(9Z,12Z)/16:0/0:0); DG(18:2(9Z,12Z)/16:1(9Z)/0:0); DG(18:2(9Z,12Z)/18:0/0:0); DG(18:2(9Z,12Z)/18:1(11Z)/0:0); DG(18:2(9Z,12Z)/18:1(9Z)/0:0); DG(18:2(9Z,12Z)/18:2(9Z,12Z)/0:0); DG(18:2(9Z,12Z)/18:3(6Z,9Z,12Z)/0:0); DG(18:2(9Z,12Z)/18:3(9Z,12Z,15Z)/0:0); DG(18:2(9Z,12Z)/18:4(6Z,9Z,12Z,15Z)/0:0); DG(18:2(9Z,12Z)/20:0/0:0); DG(18:2(9Z,12Z)/20:1(11Z)/0:0); DG(18:2(9Z,12Z)/20:2(11Z,14Z)/0:0); DG(18:2(9Z,12Z)/20:3(5Z,8Z,11Z)/0:0); DG(18:2(9Z,12Z)/20:3(8Z,11Z,14Z)/0:0); DG(18:2(9Z,12Z)/20:4(5Z,8Z,11Z,14Z)/0:0); DG(18:2(9Z,12Z)/20:4(8Z,11Z,14Z,17Z)/0:0); DG(18:2(9Z,12Z)/20:5(5Z,8Z,11Z,14Z,17Z)/0:0); DG(18:2(9Z,12Z)/22:0/0:0); DG(18:2(9Z,12Z)/22:1(13Z)/0:0); DG(18:2(9Z,12Z)/22:2(13Z,16Z)/0:0); DG(18:2(9Z,12Z)/22:4(7Z,10Z,13Z,16Z)/0:0); DG(18:2(9Z,12Z)/22:5(4Z,7Z,10Z,13Z,16Z)/0:0); DG(18:2(9Z,12Z)/22:5(7Z,10Z,13Z,16Z,19Z)/0:0); DG(18:2(9Z,12Z)/22:6(4Z,7Z,10Z,13Z,16Z,19Z)/0:0); DG(18:2(9Z,12Z)/24:0/0:0); DG(18:2(9Z,12Z)/24:1(15Z)/0:0); DG(18:3(6Z,9Z,12Z)/14:0/0:0); DG(18:3(6Z,9Z,12Z)/14:1(9Z)/0:0); DG(18:3(6Z,9Z,12Z)/15:0/0:0); DG(18:3(6Z,9Z,12Z)/16:0/0:0); DG(18:3(6Z,9Z,12Z)/16:1(9Z)/0:0); DG(18:3(6Z,9Z,12Z)/18:0/0:0); DG(18:3(6Z,9Z,12Z)/18:1(11Z)/0:0); DG(18:3(6Z,9Z,12Z)/18:1(9Z)/0:0); DG(18:3(6Z,9Z,12Z)/18:2(9Z,12Z)/0:0); DG(18:3(6Z,9Z,12Z)/18:3(6Z,9Z,12Z)/0:0); DG(18:3(6Z,9Z,12Z)/18:3(9Z,12Z,15Z)/0:0); DG(18:3(6Z,9Z,12Z)/18:4(6Z,9Z,12Z,15Z)/0:0); DG(18:3(6Z,9Z,12Z)/20:0/0:0); DG(18:3(6Z,9Z,12Z)/20:1(11Z)/0:0); DG(18:3(6Z,9Z,12Z)/20:2(11Z,14Z)/0:0); DG(18:3(6Z,9Z,12Z)/20:3(5Z,8Z,11Z)/0:0); DG(18:3(6Z,9Z,12Z)/20:3(8Z,11Z,14Z)/0:0); DG(18:3(6Z,9Z,12Z)/20:4(5Z,8Z,11Z,14Z)/0:0); DG(18:3(6Z,9Z,12Z)/20:4(8Z,11Z,14Z,17Z)/0:0); DG(18:3(6Z,9Z,12Z)/20:5(5Z,8Z,11Z,14Z,17Z)/0:0); DG(18:3(6Z,9Z,12Z)/22:0/0:0); DG(18:3(6Z,9Z,12Z)/22:1(13Z)/0:0); DG(18:3(6Z,9Z,12Z)/22:2(13Z,16Z)/0:0); DG(18:3(6Z,9Z,12Z)/22:4(7Z,10Z,13Z,16Z)/0:0); DG(18:3(6Z,9Z,12Z)/22:5(4Z,7Z,10Z,13Z,16Z)/0:0); DG(18:3(6Z,9Z,12Z)/22:5(7Z,10Z,13Z,16Z,19Z)/0:0); DG(18:3(6Z,9Z,12Z)/22:6(4Z,7Z,10Z,13Z,16Z,19Z)/0:0); DG(18:3(6Z,9Z,12Z)/24:0/0:0); DG(18:3(6Z,9Z,12Z)/24:1(15Z)/0:0); DG(18:3(9Z,12Z,15Z)/14:0/0:0); DG(18:3(9Z,12Z,15Z)/14:1(9Z)/0:0); DG(18:3(9Z,12Z,15Z)/15:0/0:0); DG(18:3(9Z,12Z,15Z)/16:0/0:0); DG(18:3(9Z,12Z,15Z)/16:1(9Z)/0:0); DG(18:3(9Z,12Z,15Z)/18:0/0:0); DG(18:3(9Z,12Z,15Z)/18:1(11Z)/0:0); DG(18:3(9Z,12Z,15Z)/18:1(9Z)/0:0); DG(18:3(9Z,12Z,15Z)/18:2(9Z,12Z)/0:0); DG(18:3(9Z,12Z,15Z)/18:3(6Z,9Z,12Z)/0:0); DG(18:3(9Z,12Z,15Z)/18:3(9Z,12Z,15Z)/0:0); DG(18:3(9Z,12Z,15Z)/18:4(6Z,9Z,12Z,15Z)/0:0); DG(18:3(9Z,12Z,15Z)/20:0/0:0); DG(18:3(9Z,12Z,15Z)/20:1(11Z)/0:0); DG(18:3(9Z,12Z,15Z)/20:2(11Z,14Z)/0:0); DG(18:3(9Z,12Z,15Z)/20:3(5Z,8Z,11Z)/0:0); DG(18:3(9Z,12Z,15Z)/20:3(8Z,11Z,14Z)/0:0); DG(18:3(9Z,12Z,15Z)/20:4(5Z,8Z,11Z,14Z)/0:0); DG(18:3(9Z,12Z,15Z)/20:4(8Z,11Z,14Z,17Z)/0:0); DG(18:3(9Z,12Z,15Z)/20:5(5Z,8Z,11Z,14Z,17Z)/0:0); DG(18:3(9Z,12Z,15Z)/22:0/0:0); DG(18:3(9Z,12Z,15Z)/22:1(13Z)/0:0); DG(18:3(9Z,12Z,15Z)/22:2(13Z,16Z)/0:0); DG(18:3(9Z,12Z,15Z)/22:4(7Z,10Z,13Z,16Z)/0:0); DG(18:3(9Z,12Z,15Z)/22:5(4Z,7Z,10Z,13Z,16Z)/0:0); DG(18:3(9Z,12Z,15Z)/22:5(7Z,10Z,13Z,16Z,19Z)/0:0); DG(18:3(9Z,12Z,15Z)/22:6(4Z,7Z,10Z,13Z,16Z,19Z)/0:0); DG(18:3(9Z,12Z,15Z)/24:0/0:0); DG(18:3(9Z,12Z,15Z)/24:1(15Z)/0:0); DG(18:4(6Z,9Z,12Z,15Z)/14:0/0:0); DG(18:4(6Z,9Z,12Z,15Z)/14:1(9Z)/0:0); DG(18:4(6Z,9Z,12Z,15Z)/15:0/0:0); DG(18:4(6Z,9Z,12Z,15Z)/16:0/0:0); DG(18:4(6Z,9Z,12Z,15Z)/16:1(9Z)/0:0); DG(18:4(6Z,9Z,12Z,15Z)/18:0/0:0); DG(18:4(6Z,9Z,12Z,15Z)/18:1(11Z)/0:0); DG(18:4(6Z,9Z,12Z,15Z)/18:1(9Z)/0:0); DG(18:4(6Z,9Z,12Z,15Z)/18:2(9Z,12Z)/0:0); DG(18:4(6Z,9Z,12Z,15Z)/18:3(6Z,9Z,12Z)/0:0); DG(18:4(6Z,9Z,12Z,15Z)/18:3(9Z,12Z,15Z)/0:0); DG(18:4(6Z,9Z,12Z,15Z)/18:4(6Z,9Z,12Z,15Z)/0:0); DG(18:4(6Z,9Z,12Z,15Z)/20:0/0:0); DG(18:4(6Z,9Z,12Z,15Z)/20:1(11Z)/0:0); DG(18:4(6Z,9Z,12Z,15Z)/20:2(11Z,14Z)/0:0); DG(18:4(6Z,9Z,12Z,15Z)/20:3(5Z,8Z,11Z)/0:0); DG(18:4(6Z,9Z,12Z,15Z)/20:3(8Z,11Z,14Z)/0:0); DG(18:4(6Z,9Z,12Z,15Z)/20:4(5Z,8Z,11Z,14Z)/0:0); DG(18:4(6Z,9Z,12Z,15Z)/20:4(8Z,11Z,14Z,17Z)/0:0); DG(18:4(6Z,9Z,12Z,15Z)/20:5(5Z,8Z,11Z,14Z,17Z)/0:0); DG(18:4(6Z,9Z,12Z,15Z)/22:0/0:0); DG(18:4(6Z,9Z,12Z,15Z)/22:1(13Z)/0:0); DG(18:4(6Z,9Z,12Z,15Z)/22:2(13Z,16Z)/0:0); DG(18:4(6Z,9Z,12Z,15Z)/22:4(7Z,10Z,13Z,16Z)/0:0); DG(18:4(6Z,9Z,12Z,15Z)/22:5(4Z,7Z,10Z,13Z,16Z)/0:0); DG(18:4(6Z,9Z,12Z,15Z)/22:5(7Z,10Z,13Z,16Z,19Z)/0:0); DG(18:4(6Z,9Z,12Z,15Z)/22:6(4Z,7Z,10Z,13Z,16Z,19Z)/0:0); DG(18:4(6Z,9Z,12Z,15Z)/24:0/0:0); DG(18:4(6Z,9Z,12Z,15Z)/24:1(15Z)/0:0); DG(20:0/14:0/0:0); DG(20:0/14:1(9Z)/0:0); DG(20:0/15:0/0:0); DG(20:0/16:0/0:0); DG(20:0/16:1(9Z)/0:0); DG(20:0/18:0/0:0); DG(20:0/18:1(11Z)/0:0); DG(20:0/18:1(9Z)/0:0); DG(20:0/18:2(9Z,12Z)/0:0); DG(20:0/18:3(6Z,9Z,12Z)/0:0); DG(20:0/18:3(9Z,12Z,15Z)/0:0); DG(20:0/18:4(6Z,9Z,12Z,15Z)/0:0); DG(20:0/20:0/0:0); DG(20:0/20:1(11Z)/0:0); DG(20:0/20:2(11Z,14Z)/0:0); DG(20:0/20:3(5Z,8Z,11Z)/0:0); DG(20:0/20:3(8Z,11Z,14Z)/0:0); DG(20:0/20:4(5Z,8Z,11Z,14Z)/0:0); DG(20:0/20:4(8Z,11Z,14Z,17Z)/0:0); DG(20:0/20:5(5Z,8Z,11Z,14Z,17Z)/0:0); DG(20:0/22:0/0:0); DG(20:0/22:1(13Z)/0:0); DG(20:0/22:2(13Z,16Z)/0:0); DG(20:0/22:4(7Z,10Z,13Z,16Z)/0:0); DG(20:0/22:5(4Z,7Z,10Z,13Z,16Z)/0:0); DG(20:0/22:5(7Z,10Z,13Z,16Z,19Z)/0:0); DG(20:0/22:6(4Z,7Z,10Z,13Z,16Z,19Z)/0:0); DG(20:0/24:0/0:0); DG(20:0/24:1(15Z)/0:0); DG(20:1(11Z)/14:0/0:0); DG(20:1(11Z)/14:1(9Z)/0:0); DG(20:1(11Z)/15:0/0:0); DG(20:1(11Z)/16:0/0:0); DG(20:1(11Z)/16:1(9Z)/0:0); DG(20:1(11Z)/18:0/0:0); DG(20:1(11Z)/18:1(11Z)/0:0); DG(20:1(11Z)/18:1(9Z)/0:0); DG(20:1(11Z)/18:2(9Z,12Z)/0:0); DG(20:1(11Z)/18:3(6Z,9Z,12Z)/0:0); DG(20:1(11Z)/18:3(9Z,12Z,15Z)/0:0); DG(20:1(11Z)/18:4(6Z,9Z,12Z,15Z)/0:0); DG(20:1(11Z)/20:0/0:0); DG(20:1(11Z)/20:1(11Z)/0:0); DG(20:1(11Z)/20:2(11Z,14Z)/0:0); DG(20:1(11Z)/20:3(5Z,8Z,11Z)/0:0); DG(20:1(11Z)/20:3(8Z,11Z,14Z)/0:0); DG(20:1(11Z)/20:4(5Z,8Z,11Z,14Z)/0:0); DG(20:1(11Z)/20:4(8Z,11Z,14Z,17Z)/0:0); DG(20:1(11Z)/20:5(5Z,8Z,11Z,14Z,17Z)/0:0); DG(20:1(11Z)/22:0/0:0); DG(20:1(11Z)/22:1(13Z)/0:0); DG(20:1(11Z)/22:2(13Z,16Z)/0:0); DG(20:1(11Z)/22:4(7Z,10Z,13Z,16Z)/0:0); DG(20:1(11Z)/22:5(4Z,7Z,10Z,13Z,16Z)/0:0); DG(20:1(11Z)/22:5(7Z,10Z,13Z,16Z,19Z)/0:0); DG(20:1(11Z)/22:6(4Z,7Z,10Z,13Z,16Z,19Z)/0:0); DG(20:1(11Z)/24:0/0:0); DG(20:1(11Z)/24:1(15Z)/0:0); DG(20:2(11Z,14Z)/14:0/0:0); DG(20:2(11Z,14Z)/14:1(9Z)/0:0); DG(20:2(11Z,14Z)/15:0/0:0); DG(20:2(11Z,14Z)/16:0/0:0); DG(20:2(11Z,14Z)/16:1(9Z)/0:0); DG(20:2(11Z,14Z)/18:0/0:0); DG(20:2(11Z,14Z)/18:1(11Z)/0:0); DG(20:2(11Z,14Z)/18:1(9Z)/0:0); DG(20:2(11Z,14Z)/18:2(9Z,12Z)/0:0); DG(20:2(11Z,14Z)/18:3(6Z,9Z,12Z)/0:0); DG(20:2(11Z,14Z)/18:3(9Z,12Z,15Z)/0:0); DG(20:2(11Z,14Z)/18:4(6Z,9Z,12Z,15Z)/0:0); DG(20:2(11Z,14Z)/20:0/0:0); DG(20:2(11Z,14Z)/20:1(11Z)/0:0); DG(20:2(11Z,14Z)/20:2(11Z,14Z)/0:0); DG(20:2(11Z,14Z)/20:3(5Z,8Z,11Z)/0:0); DG(20:2(11Z,14Z)/20:3(8Z,11Z,14Z)/0:0); DG(20:2(11Z,14Z)/20:4(5Z,8Z,11Z,14Z)/0:0); DG(20:2(11Z,14Z)/20:4(8Z,11Z,14Z,17Z)/0:0); DG(20:2(11Z,14Z)/20:5(5Z,8Z,11Z,14Z,17Z)/0:0); DG(20:2(11Z,14Z)/22:0/0:0); DG(20:2(11Z,14Z)/22:1(13Z)/0:0); DG(20:2(11Z,14Z)/22:2(13Z,16Z)/0:0); DG(20:2(11Z,14Z)/22:4(7Z,10Z,13Z,16Z)/0:0); DG(20:2(11Z,14Z)/22:5(4Z,7Z,10Z,13Z,16Z)/0:0); DG(20:2(11Z,14Z)/22:5(7Z,10Z,13Z,16Z,19Z)/0:0); DG(20:2(11Z,14Z)/22:6(4Z,7Z,10Z,13Z,16Z,19Z)/0:0); DG(20:2(11Z,14Z)/24:0/0:0); DG(20:2(11Z,14Z)/24:1(15Z)/0:0); DG(20:3(5Z,8Z,11Z)/14:0/0:0); DG(20:3(5Z,8Z,11Z)/14:1(9Z)/0:0); DG(20:3(5Z,8Z,11Z)/15:0/0:0); DG(20:3(5Z,8Z,11Z)/16:0/0:0); DG(20:3(5Z,8Z,11Z)/16:1(9Z)/0:0); DG(20:3(5Z,8Z,11Z)/18:0/0:0); DG(20:3(5Z,8Z,11Z)/18:1(11Z)/0:0); DG(20:3(5Z,8Z,11Z)/18:1(9Z)/0:0); DG(20:3(5Z,8Z,11Z)/18:2(9Z,12Z)/0:0); DG(20:3(5Z,8Z,11Z)/18:3(6Z,9Z,12Z)/0:0); DG(20:3(5Z,8Z,11Z)/18:3(9Z,12Z,15Z)/0:0); DG(20:3(5Z,8Z,11Z)/18:4(6Z,9Z,12Z,15Z)/0:0); DG(20:3(5Z,8Z,11Z)/20:0/0:0); DG(20:3(5Z,8Z,11Z)/20:1(11Z)/0:0); DG(20:3(5Z,8Z,11Z)/20:2(11Z,14Z)/0:0); DG(20:3(5Z,8Z,11Z)/20:3(5Z,8Z,11Z)/0:0); DG(20:3(5Z,8Z,11Z)/20:3(8Z,11Z,14Z)/0:0); DG(20:3(5Z,8Z,11Z)/20:4(5Z,8Z,11Z,14Z)/0:0); DG(20:3(5Z,8Z,11Z)/20:4(8Z,11Z,14Z,17Z)/0:0); DG(20:3(5Z,8Z,11Z)/20:5(5Z,8Z,11Z,14Z,17Z)/0:0); DG(20:3(5Z,8Z,11Z)/22:0/0:0); DG(20:3(5Z,8Z,11Z)/22:1(13Z)/0:0); DG(20:3(5Z,8Z,11Z)/22:2(13Z,16Z)/0:0); DG(20:3(5Z,8Z,11Z)/22:4(7Z,10Z,13Z,16Z)/0:0); DG(20:3(5Z,8Z,11Z)/22:5(4Z,7Z,10Z,13Z,16Z)/0:0); DG(20:3(5Z,8Z,11Z)/22:5(7Z,10Z,13Z,16Z,19Z)/0:0); DG(20:3(5Z,8Z,11Z)/22:6(4Z,7Z,10Z,13Z,16Z,19Z)/0:0); DG(20:3(5Z,8Z,11Z)/24:0/0:0); DG(20:3(5Z,8Z,11Z)/24:1(15Z)/0:0); DG(20:3(8Z,11Z,14Z)/14:0/0:0); DG(20:3(8Z,11Z,14Z)/14:1(9Z)/0:0); DG(20:3(8Z,11Z,14Z)/15:0/0:0); DG(20:3(8Z,11Z,14Z)/16:0/0:0); DG(20:3(8Z,11Z,14Z)/16:1(9Z)/0:0); DG(20:3(8Z,11Z,14Z)/18:0/0:0); DG(20:3(8Z,11Z,14Z)/18:1(11Z)/0:0); DG(20:3(8Z,11Z,14Z)/18:1(9Z)/0:0); DG(20:3(8Z,11Z,14Z)/18:2(9Z,12Z)/0:0); DG(20:3(8Z,11Z,14Z)/18:3(6Z,9Z,12Z)/0:0); DG(20:3(8Z,11Z,14Z)/18:3(9Z,12Z,15Z)/0:0); DG(20:3(8Z,11Z,14Z)/18:4(6Z,9Z,12Z,15Z)/0:0); DG(20:3(8Z,11Z,14Z)/20:0/0:0); DG(20:3(8Z,11Z,14Z)/20:1(11Z)/0:0); DG(20:3(8Z,11Z,14Z)/20:2(11Z,14Z)/0:0); DG(20:3(8Z,11Z,14Z)/20:3(5Z,8Z,11Z)/0:0); DG(20:3(8Z,11Z,14Z)/20:3(8Z,11Z,14Z)/0:0); DG(20:3(8Z,11Z,14Z)/20:4(5Z,8Z,11Z,14Z)/0:0); DG(20:3(8Z,11Z,14Z)/20:4(8Z,11Z,14Z,17Z)/0:0); DG(20:3(8Z,11Z,14Z)/20:5(5Z,8Z,11Z,14Z,17Z)/0:0); DG(20:3(8Z,11Z,14Z)/22:0/0:0); DG(20:3(8Z,11Z,14Z)/22:1(13Z)/0:0); DG(20:3(8Z,11Z,14Z)/22:2(13Z,16Z)/0:0); DG(20:3(8Z,11Z,14Z)/22:4(7Z,10Z,13Z,16Z)/0:0); DG(20:3(8Z,11Z,14Z)/22:5(4Z,7Z,10Z,13Z,16Z)/0:0); DG(20:3(8Z,11Z,14Z)/22:5(7Z,10Z,13Z,16Z,19Z)/0:0); DG(20:3(8Z,11Z,14Z)/22:6(4Z,7Z,10Z,13Z,16Z,19Z)/0:0); DG(20:3(8Z,11Z,14Z)/24:0/0:0); DG(20:3(8Z,11Z,14Z)/24:1(15Z)/0:0); DG(20:4(5Z,8Z,11Z,14Z)/14:0/0:0); DG(20:4(5Z,8Z,11Z,14Z)/14:1(9Z)/0:0); DG(20:4(5Z,8Z,11Z,14Z)/15:0/0:0); DG(20:4(5Z,8Z,11Z,14Z)/16:0/0:0); DG(20:4(5Z,8Z,11Z,14Z)/16:1(9Z)/0:0); DG(20:4(5Z,8Z,11Z,14Z)/18:0/0:0); DG(20:4(5Z,8Z,11Z,14Z)/18:1(11Z)/0:0); DG(20:4(5Z,8Z,11Z,14Z)/18:1(9Z)/0:0); DG(20:4(5Z,8Z,11Z,14Z)/18:2(9Z,12Z)/0:0); DG(20:4(5Z,8Z,11Z,14Z)/18:3(6Z,9Z,12Z)/0:0); DG(20:4(5Z,8Z,11Z,14Z)/18:3(9Z,12Z,15Z)/0:0); DG(20:4(5Z,8Z,11Z,14Z)/18:4(6Z,9Z,12Z,15Z)/0:0); DG(20:4(5Z,8Z,11Z,14Z)/20:0/0:0); DG(20:4(5Z,8Z,11Z,14Z)/20:1(11Z)/0:0); DG(20:4(5Z,8Z,11Z,14Z)/20:2(11Z,14Z)/0:0); DG(20:4(5Z,8Z,11Z,14Z)/20:3(5Z,8Z,11Z)/0:0); DG(20:4(5Z,8Z,11Z,14Z)/20:3(8Z,11Z,14Z)/0:0); DG(20:4(5Z,8Z,11Z,14Z)/20:4(5Z,8Z,11Z,14Z)/0:0); DG(20:4(5Z,8Z,11Z,14Z)/20:4(8Z,11Z,14Z,17Z)/0:0); DG(20:4(5Z,8Z,11Z,14Z)/20:5(5Z,8Z,11Z,14Z,17Z)/0:0); DG(20:4(5Z,8Z,11Z,14Z)/22:0/0:0); DG(20:4(5Z,8Z,11Z,14Z)/22:1(13Z)/0:0); DG(20:4(5Z,8Z,11Z,14Z)/22:2(13Z,16Z)/0:0); DG(20:4(5Z,8Z,11Z,14Z)/22:4(7Z,10Z,13Z,16Z)/0:0); DG(20:4(5Z,8Z,11Z,14Z)/22:5(4Z,7Z,10Z,13Z,16Z)/0:0); DG(20:4(5Z,8Z,11Z,14Z)/22:5(7Z,10Z,13Z,16Z,19Z)/0:0); DG(20:4(5Z,8Z,11Z,14Z)/22:6(4Z,7Z,10Z,13Z,16Z,19Z)/0:0); DG(20:4(5Z,8Z,11Z,14Z)/24:0/0:0); DG(20:4(5Z,8Z,11Z,14Z)/24:1(15Z)/0:0); DG(20:4(8Z,11Z,14Z,17Z)/14:0/0:0); DG(20:4(8Z,11Z,14Z,17Z)/14:1(9Z)/0:0); DG(20:4(8Z,11Z,14Z,17Z)/15:0/0:0); DG(20:4(8Z,11Z,14Z,17Z)/16:0/0:0); DG(20:4(8Z,11Z,14Z,17Z)/16:1(9Z)/0:0); DG(20:4(8Z,11Z,14Z,17Z)/18:0/0:0); DG(20:4(8Z,11Z,14Z,17Z)/18:1(11Z)/0:0); DG(20:4(8Z,11Z,14Z,17Z)/18:1(9Z)/0:0); DG(20:4(8Z,11Z,14Z,17Z)/18:2(9Z,12Z)/0:0); DG(20:4(8Z,11Z,14Z,17Z)/18:3(6Z,9Z,12Z)/0:0); DG(20:4(8Z,11Z,14Z,17Z)/18:3(9Z,12Z,15Z)/0:0); DG(20:4(8Z,11Z,14Z,17Z)/18:4(6Z,9Z,12Z,15Z)/0:0); DG(20:4(8Z,11Z,14Z,17Z)/20:0/0:0); DG(20:4(8Z,11Z,14Z,17Z)/20:1(11Z)/0:0); DG(20:4(8Z,11Z,14Z,17Z)/20:2(11Z,14Z)/0:0); DG(20:4(8Z,11Z,14Z,17Z)/20:3(5Z,8Z,11Z)/0:0); DG(20:4(8Z,11Z,14Z,17Z)/20:3(8Z,11Z,14Z)/0:0); DG(20:4(8Z,11Z,14Z,17Z)/20:4(5Z,8Z,11Z,14Z)/0:0); DG(20:4(8Z,11Z,14Z,17Z)/20:4(8Z,11Z,14Z,17Z)/0:0); DG(20:4(8Z,11Z,14Z,17Z)/20:5(5Z,8Z,11Z,14Z,17Z)/0:0); DG(20:4(8Z,11Z,14Z,17Z)/22:0/0:0); DG(20:4(8Z,11Z,14Z,17Z)/22:1(13Z)/0:0); DG(20:4(8Z,11Z,14Z,17Z)/22:2(13Z,16Z)/0:0); DG(20:4(8Z,11Z,14Z,17Z)/22:4(7Z,10Z,13Z,16Z)/0:0); DG(20:4(8Z,11Z,14Z,17Z)/22:5(4Z,7Z,10Z,13Z,16Z)/0:0); DG(20:4(8Z,11Z,14Z,17Z)/22:5(7Z,10Z,13Z,16Z,19Z)/0:0); DG(20:4(8Z,11Z,14Z,17Z)/22:6(4Z,7Z,10Z,13Z,16Z,19Z)/0:0); DG(20:4(8Z,11Z,14Z,17Z)/24:0/0:0); DG(20:4(8Z,11Z,14Z,17Z)/24:1(15Z)/0:0); DG(20:5(5Z,8Z,11Z,14Z,17Z)/14:0/0:0); DG(20:5(5Z,8Z,11Z,14Z,17Z)/14:1(9Z)/0:0); DG(20:5(5Z,8Z,11Z,14Z,17Z)/15:0/0:0); DG(20:5(5Z,8Z,11Z,14Z,17Z)/16:0/0:0); DG(20:5(5Z,8Z,11Z,14Z,17Z)/16:1(9Z)/0:0); DG(20:5(5Z,8Z,11Z,14Z,17Z)/18:0/0:0); DG(20:5(5Z,8Z,11Z,14Z,17Z)/18:1(11Z)/0:0); DG(20:5(5Z,8Z,11Z,14Z,17Z)/18:1(9Z)/0:0); DG(20:5(5Z,8Z,11Z,14Z,17Z)/18:2(9Z,12Z)/0:0); DG(20:5(5Z,8Z,11Z,14Z,17Z)/18:3(6Z,9Z,12Z)/0:0); DG(20:5(5Z,8Z,11Z,14Z,17Z)/18:3(9Z,12Z,15Z)/0:0); DG(20:5(5Z,8Z,11Z,14Z,17Z)/18:4(6Z,9Z,12Z,15Z)/0:0); DG(20:5(5Z,8Z,11Z,14Z,17Z)/20:0/0:0); DG(20:5(5Z,8Z,11Z,14Z,17Z)/20:1(11Z)/0:0); DG(20:5(5Z,8Z,11Z,14Z,17Z)/20:2(11Z,14Z)/0:0); DG(20:5(5Z,8Z,11Z,14Z,17Z)/20:3(5Z,8Z,11Z)/0:0); DG(20:5(5Z,8Z,11Z,14Z,17Z)/20:3(8Z,11Z,14Z)/0:0); DG(20:5(5Z,8Z,11Z,14Z,17Z)/20:4(5Z,8Z,11Z,14Z)/0:0); DG(20:5(5Z,8Z,11Z,14Z,17Z)/20:4(8Z,11Z,14Z,17Z)/0:0); DG(20:5(5Z,8Z,11Z,14Z,17Z)/20:5(5Z,8Z,11Z,14Z,17Z)/0:0); DG(20:5(5Z,8Z,11Z,14Z,17Z)/22:0/0:0); DG(20:5(5Z,8Z,11Z,14Z,17Z)/22:1(13Z)/0:0); DG(20:5(5Z,8Z,11Z,14Z,17Z)/22:2(13Z,16Z)/0:0); DG(20:5(5Z,8Z,11Z,14Z,17Z)/22:4(7Z,10Z,13Z,16Z)/0:0); DG(20:5(5Z,8Z,11Z,14Z,17Z)/22:5(4Z,7Z,10Z,13Z,16Z)/0:0); DG(20:5(5Z,8Z,11Z,14Z,17Z)/22:5(7Z,10Z,13Z,16Z,19Z)/0:0); DG(20:5(5Z,8Z,11Z,14Z,17Z)/22:6(4Z,7Z,10Z,13Z,16Z,19Z)/0:0); DG(20:5(5Z,8Z,11Z,14Z,17Z)/24:0/0:0); DG(20:5(5Z,8Z,11Z,14Z,17Z)/24:1(15Z)/0:0); DG(22:0/14:0/0:0); DG(22:0/14:1(9Z)/0:0); DG(22:0/15:0/0:0); DG(22:0/16:0/0:0); DG(22:0/16:1(9Z)/0:0); DG(22:0/18:0/0:0); DG(22:0/18:1(11Z)/0:0); DG(22:0/18:1(9Z)/0:0); DG(22:0/18:2(9Z,12Z)/0:0); DG(22:0/18:3(6Z,9Z,12Z)/0:0); DG(22:0/18:3(9Z,12Z,15Z)/0:0); DG(22:0/18:4(6Z,9Z,12Z,15Z)/0:0); DG(22:0/20:0/0:0); DG(22:0/20:1(11Z)/0:0); DG(22:0/20:2(11Z,14Z)/0:0); DG(22:0/20:3(5Z,8Z,11Z)/0:0); DG(22:0/20:3(8Z,11Z,14Z)/0:0); DG(22:0/20:4(5Z,8Z,11Z,14Z)/0:0)